SRR9219825.asm1 (Gibbons-Lab/2021_microbiome_course_data): Galactose metabolism
Organism: an organism or community that the file does not name
3 reactions and 2 genes.
The model file names no subsystems; reactions are grouped by the subsystem or pathway that their identifiers have in BiGG, VMH, KEGG or MetaCyc, so a group may be only a fragment of its pathway.

- D-Galactose 6-phosphate <-> D-Tagatose 6-phosphate in the cytosol. Galactose-6-phosphate isomerase, no gene assigned.
- Alpha-D-Galactose 1-phosphate + H+ + UTP <-> Diphosphate + UDPgalactose in the cytosol. Galactose 1 phosphate uridylyltransferase (EC 2.7.7.10, 2.7.7.64), encoded by k141_63_45.
- H2O + Raffinose -> D-Galactose + Sucrose in the cytosol. Raffinose galactohydrolase (EC 3.2.1.22), encoded by k141_31_10.

Genes: k141_63_45, k141_31_10